poly(glycerol phosphate) wall teichoic acid biosynthesis in an organism or community that the file does not name
Subsystem of bsubtilis (hollowjellyfish0405/GEM-Analysis-gapseq-AlphaGEM-Zebrafish), a genome-scale metabolic model of an organism or community that the file does not name. It holds 31 reactions and 48 genes.

reaction | equation | compartment | EC | gene rule | PMID
ATP phosphohydrolase (protein-secreting) | H2O + ATP => Phosphate + H+ + ADP | cytosol | 7.1.2.2, 3.6.3.14 | ((sp_C0SP98_C0SP98 or sp_O05519_O05519 or sp_O06476_O06476 or sp_O06967_O06967 or sp_O07549_O07549 or sp_O07550_O07550 or sp_O31502_O31502 or sp_O31658_O31658 or sp_O31707_O31707 or sp_O31708_O31708 or sp_O31716_O31716 or sp_O32151_O32151 or sp_O34512_O34512 or sp_P23445_P23445 or sp_P24136_P24136 or sp_P24137_P24137 or sp_P26905_P26905 or sp_P36947_P36947 or sp_P42064_P42064 or sp_P42954_P42954 or sp_P45861_P45861 or sp_P54537_P54537 or sp_P54718_P54718 or sp_P54954_P54954 or sp_P68579_P68579 or sp_P71021_P71021 or sp_P80866_P80866 or sp_P94440_P94440 or sp_Q45460_Q45460) and (sp_O32081_O32081 or sp_P37808_P37808) and sp_P37809_P37809 and sp_P37810_P37810 and sp_P37812_P37812 and (sp_P46341_P46341 or sp_P46342_P46342) and (sp_P54719_P54719 or sp_P71082_P71082 or sp_P94367_P94367) and sp_P94366_P94366) or sp_O35013_O35013 or sp_Q796Z1_Q796Z1 | -
UDP-N-acetyl-D-glucosamine 2-epimerase | H2O + UDP-N-acetylglucosamine => UDP + N-Acetyl-D-mannosamine | cytosol | 5.1.3.14 | sp_P39131_P39131 | -
UDP-N-acetyl-D-glucosamine 2-epimerase | UDP-N-acetylglucosamine <=> UDP-N-acetyl-D-mannosamine | cytosol | 5.1.3.14 | sp_P39131_P39131 | -
N-acetyl-D-mannosamine N-acetylmannosaminohydrolase | H2O + UDP-N-acetyl-D-mannosamine => UDP + N-Acetyl-D-mannosamine | cytosol | 5.1.3.14 | sp_P39131_P39131 | -
UDP-N-acetyl-D-mannosamine:N-acetyl-beta-D-glucosaminyldiphosphoundecaprenol beta-1,4-N-acetylmannosaminyltransferase | UDP-N-acetyl-D-mannosamine + Undecaprenyl diphospho N-acetyl-glucosamine <=> UDP + N-Acetyl-beta-D-mannosaminyl-1,4-N-acetyl-D- glucosaminyldiphosphoundecaprenol | cytosol | 2.4.1.187 | sp_P27620_P27620 | -
CDP-glycerol:poly(glycerophosphate) glycerophosphotransferase | 45 CDPglycerol + N-Acetyl-beta-D-mannosaminyl-1,4-N-acetyl-D- glucosaminyldiphosphoundecaprenol <=> 45 H+ + 45 CMP + Prenol-45n teichoic acid | cytosol | 2.7.8.12 | sp_P13485_P13485 | -
Poly(glycerol-phosphate) alpha-glucosyltransferase | 45 UDP-glucose + Prenol-45n teichoic acid <=> 45 UDP + Prenol-45n teichoic acid-glucose substituted | cytosol | 2.4.1.52 | sp_P13484_P13484 | -
Teichoic acid (glucose substituted) export | Prenol-45n teichoic acid-glucose substituted + Peptidoglycan polymer (n-1 subunits) <=> H+ + Undecaprenylphosphate + glycerol teichoic acid (n=45), linked, glucose substituted | cytosol | 7.5.2.4, 3.6.3.40 | sp_P42954_P42954 | -
UDP-N-acetyl-D-glucosamine:undecaprenyl-phosphate N-acetyl-D-glucosamine phosphotransferase | UDP-N-acetylglucosamine + Undecaprenylphosphate <=> UMP + Undecaprenyl diphospho N-acetyl-glucosamine | cytosol | 2.7.8.33 | sp_O34753_O34753 | -
Teichoic acid (unsubstituted) export | Prenol-45n teichoic acid + Peptidoglycan polymer (n-1 subunits) <=> H+ + Undecaprenylphosphate + glycerol teichoic acid (n=45), linked, unsubstituted | cytosol | 7.5.2.4, 3.6.3.40 | sp_P42954_P42954 | -
Teichoic acid (D-alanine substituted) export | Peptidoglycan polymer (n-1 subunits) + Prenol-45n teichoic acid-alanine substituted <=> H+ + Undecaprenylphosphate + glycerol teichoic acid (n=45), linked, D-ala substituted | cytosol | 7.5.2.4, 3.6.3.40 | sp_P42954_P42954 | -
CTP:sn-glycerol-3-phosphate cytidylyltransferase | CTP + Glycerol-3-phosphate <=> PPi + CDPglycerol | cytosol | 2.7.7.39 | sp_P27623_P27623 | -
palmitoyl-lipoteichoic acid synthesis (n=24), linked, unsubstituted | 24 CDPglycerol + Diglucosyl-1,2 dipalmitoylglycerol <=> 24 H+ + 24 CMP + Palmitoyllipoteichoic acid (n=24), linked, unsubstituted | cytosol | 2.7.8.12 | sp_P13485_P13485 | -
palmitoyl-lipoteichoic acid synthesis (n=24), linked, glucose substituted | 24 UDP-glucose + Palmitoyllipoteichoic acid (n=24), linked, unsubstituted <=> 24 UDP + Palmitoyllipoteichoic acid (n=24), linked, glucose substituted | cytosol | 2.4.1.52 | sp_P13484_P13484 | -
myristoyl-lipoteichoic acid synthesis (n=24), linked, unsubstituted | 24 CDPglycerol + Diglucosyl-1,2 dimyristoylglycerol <=> 24 H+ + 24 CMP + Myristoyllipoteichoic acid (n=24), linked, unsubstituted | cytosol | 2.7.8.12 | sp_P13485_P13485 | -
myristoyl-lipoteichoic acid synthesis (n=24), linked, glucose substituted | 24 UDP-glucose + Myristoyllipoteichoic acid (n=24), linked, unsubstituted <=> 24 UDP + Myristoyllipoteichoic acid (n=24), linked, glucose substituted | cytosol | 2.4.1.52 | sp_P13484_P13484 | -
stearoyl-lipoteichoic acid synthesis (n=24), linked, unsubstituted | 24 CDPglycerol + Diglucosyl-1,2 distearoylglycerol <=> 24 H+ + 24 CMP + Stearoyllipoteichoic acid (n=24), linked, unsubstituted | cytosol | 2.7.8.12 | sp_P13485_P13485 | -
stearoyl-lipoteichoic acid synthesis (n=24), linked, glucose substituted | 24 UDP-glucose + Stearoyllipoteichoic acid (n=24), linked, unsubstituted <=> 24 UDP + Stearoyllipoteichoic acid (n=24), linked, glucose substituted | cytosol | 2.4.1.52 | sp_P13484_P13484 | -
isoheptadecanoyl-lipoteichoic acid synthesis (n=24), linked, unsubstituted | 24 CDPglycerol + Diglucosyl-1,2 diisoheptadecanoylglycerol <=> 24 H+ + 24 CMP + Isoheptadecanoyllipoteichoic acid (n=24), linked, unsubstituted | cytosol | 2.7.8.12 | sp_P13485_P13485 | -
isoheptadecanoyl-lipoteichoic acid synthesis (n=24), linked, glucose substituted | 24 UDP-glucose + Isoheptadecanoyllipoteichoic acid (n=24), linked, unsubstituted <=> 24 UDP + Isoheptadecanoyllipoteichoic acid (n=24), linked, glucose substituted | cytosol | 2.4.1.52 | sp_P13484_P13484 | -
anteisoheptadecanoyl-lipoteichoic acid synthesis (n=24), linked, unsubstituted | 24 CDPglycerol + Diglucosyl-1,2 dianteisoheptadecanoylglycerol <=> 24 H+ + 24 CMP + Anteisoheptadecanoyllipoteichoic acid (n=24), linked, unsubstituted | cytosol | 2.7.8.12 | sp_P13485_P13485 | -
anteisoheptadecanoyl-lipoteichoic acid synthesis (n=24), linked, glucose substituted | 24 UDP-glucose + Anteisoheptadecanoyllipoteichoic acid (n=24), linked, unsubstituted <=> 24 UDP + Anteisoheptadecanoyllipoteichoic acid (n=24), linked, glucose substituted | cytosol | 2.4.1.52 | sp_P13484_P13484 | -
isotetradecanoyl-lipoteichoic acid synthesis (n=24), linked, unsubstituted | 24 CDPglycerol + Diglucosyl-1,2 diisotetradecanoylglycerol <=> 24 H+ + 24 CMP + Isotetradecanoyllipoteichoic acid (n=24), linked, unsubstituted | cytosol | 2.7.8.12 | sp_P13485_P13485 | -
isotetradecanoyl-lipoteichoic acid synthesis (n=24), linked, glucose substituted | 24 UDP-glucose + Isotetradecanoyllipoteichoic acid (n=24), linked, unsubstituted <=> 24 UDP + Isotetradecanoyllipoteichoic acid (n=24), linked, glucose substituted | cytosol | 2.4.1.52 | sp_P13484_P13484 | -
isopentadecanoyl-lipoteichoic acid synthesis (n=24), linked, unsubstituted | 24 CDPglycerol + Diglucosyl-1,2 diisopentadecanoylglycerol <=> 24 H+ + 24 CMP + Isopentadecanoyllipoteichoic acid (n=24), linked, unsubstituted | cytosol | 2.7.8.12 | sp_P13485_P13485 | -
isopentadecanoyl-lipoteichoic acid synthesis (n=24), linked, glucose substituted | 24 UDP-glucose + Isopentadecanoyllipoteichoic acid (n=24), linked, unsubstituted <=> 24 UDP + Isopentadecanoyllipoteichoic acid (n=24), linked, glucose substituted | cytosol | 2.4.1.52 | sp_P13484_P13484 | -
anteisopentadecanoyl-lipoteichoic acid synthesis (n=24), linked, unsubstituted | 24 CDPglycerol + Diglucosyl-1,2 dianteisopentadecanoylglycerol <=> 24 H+ + 24 CMP + Anteisopentadecanoyllipoteichoic acid (n=24), linked, unsubstituted | cytosol | 2.7.8.12 | sp_P13485_P13485 | -
anteisopentadecanoyl-lipoteichoic acid synthesis (n=24), linked, glucose substituted | 24 UDP-glucose + Anteisopentadecanoyllipoteichoic acid (n=24), linked, unsubstituted <=> 24 UDP + Anteisopentadecanoyllipoteichoic acid (n=24), linked, glucose substituted | cytosol | 2.4.1.52 | sp_P13484_P13484 | -
isohexadecanoyl-lipoteichoic acid synthesis (n=24), linked, unsubstituted | 24 CDPglycerol + Diglucosyl-1,2 diisohexadecanoylglycerol <=> 24 H+ + 24 CMP + Isohexadecanoyllipoteichoic acid (n=24), linked, unsubstituted | cytosol | 2.7.8.12 | sp_P13485_P13485 | -
isohexadecanoyl-lipoteichoic acid synthesis (n=24), linked, glucose substituted | 24 UDP-glucose + Isohexadecanoyllipoteichoic acid (n=24), linked, unsubstituted <=> 24 UDP + Isohexadecanoyllipoteichoic acid (n=24), linked, glucose substituted | cytosol | 2.4.1.52 | sp_P13484_P13484 | -
UDPglucose:poly(glycerol-phosphate) alpha-D-glucosyltransferase | UDP-glucose + (Glycerophosphate)n <=> UDP + alpha-D-Glucosylpoly(glycerol phosphate) | cytosol | 2.4.1.52 | sp_P13484_P13484 | -